AGORA2 Enterococcus faecium C68: Terpenoid backbone biosynthesis
Organism: Enterococcus faecium C68
11 reactions and 11 genes.

1. 1-deoxy-D-xylulose 5-phosphate synthase, EC 4.1.3.37
   Glyceraldehyde 3-phosphate + H+ + Pyruvate → CO2 + 1-deoxy-D-xylulose 5-phosphate  (cytosol)
   Genes: 565664.3.1701.peg

2. geranylgeranyltranstransferase, EC 2.5.1.81
   2-trans,6-trans,10-trans-geranylgeranyl diphosphate(3-) + Isopentenyl diphosphate → all-trans-Pentaprenyl diphosphate + Diphosphate  (cytosol)
   Genes: EFXG_RS00920 or EFXG_RS00925

3. trans-pentaprenyltranstransferase, EC 2.5.1.90
   Isopentenyl diphosphate + all-trans-Pentaprenyl diphosphate → all-trans-Hexaprenyl diphosphate + Diphosphate  (cytosol)
   Genes: EFXG_RS00920 or EFXG_RS00925

4. trans-hexaprenyltranstransferase, EC 2.5.1.30
   all-trans-Hexaprenyl diphosphate + Isopentenyl diphosphate → all-trans-Heptaprenyl diphosphate + Diphosphate  (cytosol)
   Genes: EFXG_RS00920 and EFXG_RS00925

5. all-trans-Heptaprenyltransferase, EC 2.5.1.90
   all-trans-Heptaprenyl diphosphate + Isopentenyl diphosphate → all-trans-Octaprenyl diphosphate + Diphosphate  (cytosol)

6. dimethylallyl-diphosphate:leachianone-G 2-dimethylallyltransferase
   Dimethylallyl diphosphate + Leachianone G ⇌ Diphosphate + Sophoraflavanone G  (cytosol)
   Genes: EFXG_RS11760

7. 2-C-methyl-D-erythritol 4-phosphate cytidylyltransferase, EC 2.7.7.60
   2-C-methyl-D-erythritol 4-phosphate + CTP + H+ → 4-(cytidine 5-diphospho)-2-C-methyl-D-erythritol + Diphosphate  (cytosol)
   Genes: WP_002312566.1 or EFXG_RS09290 or WP_002297058.1

8. 4-(cytidine 5-diphospho)-2-C-methyl-D-erythritol kinase, EC 2.7.1.148
   4-(cytidine 5-diphospho)-2-C-methyl-D-erythritol + ATP → 2-phospho-4-(cytidine 5-diphospho)-2-C-methyl-D-erythritol + ADP + H+  (cytosol)
   Genes: EFXG_RS00230

9. dimethylallyl-diphosphate:naringenin 8-dimethylallyltransferase
   Dimethylallyl diphosphate + Naringenin ⇌ Flavaprenin + Diphosphate  (cytosol)
   Genes: menA [WP_002289029.1] or EFXG_RS00950

10. S-prenyl-L-cysteine:oxygen oxidoreductase
   H2O + O2 + Prenyl-L-cysteine → L-cysteine + Hydrogen peroxide + Prenal  (cytosol)
   Genes: msrA [WP_002288397.1] or msrA [WP_002288119.1]

11. prenyl transferase, EC 2.5.1.30
   Farnesyl diphosphate + 4 Isopentenyl diphosphate → all-trans-Heptaprenyl diphosphate + 4 Diphosphate  (cytosol)

Genes: EFXG_RS00230, 565664.3.1701.peg, EFXG_RS00920, EFXG_RS00925, EFXG_RS11760, WP_002312566.1, EFXG_RS09290, WP_002297058.1, menA, EFXG_RS00950, msrA